Generated by homology with MetaCyc database (JunGeng/Microbiota-D3): chorismate biosynthesis from 3-dehydroquinate
Organism: an organism or community that the file does not name
4 reactions and 4 genes.

reaction | equation | compartment | EC | gene rule | PMID
3-DEHYDROQUINATE-DEHYDRATASE-RXN: 3-dehydroquinate dehydratase | 3-dehydroquinate <=> 3-dehydroshikimate + H2O | system | 4.2.1.10 | WP_004609464.1 | -
RXN-7968: shikimate dehydrogenase | NAD(P)+ + shikimate => 3-dehydroshikimate + NADH-P-OR-NOP + H+ | system | 1.1.1.282 | WP_039903984.1 | -
2.5.1.19-RXN: 5-enolpyruvoylshikimate-3-phosphate synthase;3-phosphoshikimate 1-carboxyvinyltransferase | phosphoenolpyruvate + shikimate 3-phosphate <=> 5-enolpyruvoyl-shikimate 3-phosphate + phosphate | system | 2.5.1.19 | WP_004610286.1 | -
CHORISMATE-SYNTHASE-RXN: chorismate synthase | 5-enolpyruvoyl-shikimate 3-phosphate => chorismate + phosphate | system | 4.2.3.5 | WP_004610287.1 | -

Genes: WP_004610287.1, WP_004609464.1, WP_039903984.1, WP_004610286.1